AGORA2 Bifidobacterium mongoliense DSM 21395: Plant polysaccharide degradation
Organism: Bifidobacterium mongoliense DSM 21395
6 reactions and 7 genes.

reaction | equation | compartment | EC | gene rule | PMID
arabinotriose arabinosidase | Arabinotriose + 2 H2O → 3 L-arabinose | extracellular space | 3.2.1.55 | g.239961.CDS.1891 | -
a-galactosidase (stachyose) | H2O + Stachyose ⇌ D-Galactose + Raffinose | cytosol | 3.2.1.22 | g.239961.CDS.899 | -
Raffinose galactohydrolase | H2O + Raffinose → D-Galactose + Sucrose | cytosol | 3.2.1.22 | g.239961.CDS.899 | -
sucrose hydrolyzing enzyme | H2O + Sucrose → D-Fructose + D-glucose | cytosol | 3.2.1.26 | g.239961.CDS.605 or g.239961.CDS.435 or g.239961.CDS.226 | -
raffinose hydrolyzing enzyme | H2O + Raffinose → D-Fructose + Melibiose | cytosol | 3.2.1.26 | g.239961.CDS.1456 or g.239961.CDS.1139 | -
a-galactosidase (melibiose) | H2O + Melibiose → D-Galactose + D-glucose | cytosol | 3.2.1.22 | g.239961.CDS.899 | -